Peptidoglycan biosynthesis in Firmicutes bacterium CAG:475 (metagenomic species pangenome msp_0567)
Subsystem of Gut microbiome atlas model msp_0567, a genome-scale metabolic model of Firmicutes bacterium CAG:475 (metagenomic species pangenome msp_0567). It holds 8 reactions.
The model file names no subsystems; reactions are grouped by the subsystem or pathway that their identifiers have in BiGG, VMH, KEGG or MetaCyc, so a group may be only a fragment of its pathway.

- ATP + Ala-Ala + UDP-N-acetylmuramoyl-L-alanyl-D-glutamyl-L-lysine => ADP + Phosphate + H+ + UDP-N-acetylmuramoyl-L-alanyl-D-glutamyl-L-lysyl-D-alanyl-D-alanine in the cytosol. UDP-N-acetylmuramoyl-L-alanyl-D-glutamyl-L-lysine:alanyl-D-alanine (EC 6.3.2.10), no gene assigned.
- ATP + Ala-Ala + UDP-N-acetylmuramoyl-L-alanyl-gamma-D-glutamyl-L-lysine => ADP + Phosphate + H+ + UDPMurAc(oyl-L-Ala-D-gamma-Glu-L-Lys-D-Ala-D-Ala) in the cytosol. UDP-N-acetylmuramoyl-L-alanyl-D-glutamyl-L-lysine:alanyl-D-alanine (EC 6.3.2.10), no gene assigned.
- Undecaprenylphosphate + UDPMurAc(oyl-L-Ala-D-gamma-Glu-L-Lys-D-Ala-D-Ala) <=> UMP + MurAc(oyl-L-Ala-D-gamma-Glu-L-Lys-D-Ala-D-Ala)-diphospho- undecaprenol in the cytosol. UDPMurAc(oyl-L-Ala-D-gamma-Glu-L-Lys-D-Ala-D-Ala):undecaprenyl- (EC 2.7.8.13), no gene assigned.
- Undecaprenylphosphate + UDP-N-acetylmuramoyl-L-alanyl-D-glutamyl-6-carboxy-L-lysyl-D-alanyl- D-alanine <=> UMP + Undecaprenyl-diphospho-N-acetylmuramoyl-L-alanyl-D-glutamyl-meso-2-6-diaminopimeloyl-D-alanyl-D-alanine in the cytosol. UDPMurAc(oyl-L-Ala-D-gamma-Glu-L-Lys-D-Ala-D-Ala):undecaprenyl- (EC 2.7.8.13), no gene assigned.
- UDP-N-acetylglucosamine + Undecaprenyl-diphospho-N-acetylmuramoyl-L-alanyl-D-glutamyl-meso-2-6-diaminopimeloyl-D-alanyl-D-alanine <=> UDP + Undecaprenyl-diphospho-N-acetylmuramoyl--N-acetylglucosamine-L-ala-D-glu-meso-2-6-diaminopimeloyl-D-ala-D-ala in the cytosol. UDP-N-acetylglucosamine-N-acetylmuramyl-(pentapeptide)pyrophosphoryl-undecaprenol N-acetylglucosamine transferase (EC 2.4.1.227), no gene assigned.
- UDP-N-acetylglucosamine + MurAc(oyl-L-Ala-D-gamma-Glu-L-Lys-D-Ala-D-Ala)-diphospho- undecaprenol <=> UDP + Undecaprenyl-diphospho-N-acetylmuramoyl-(N-acetylglucosamine)-L-alanyl-gamma-D-glutamyl-L-lysyl-D-alanyl-D-alanine in the cytosol. UDP-N-acetylglucosamine-N-acetylmuramyl-(pentapeptide)pyrophosphoryl-undecaprenol N-acetylglucosamine transferase (EC 2.4.1.227), no gene assigned.
- ATP + NH3 + Undecaprenyl-diphospho-N-acetylmuramoyl-(N-acetylglucosamine)-L-alanyl-gamma-D-glutamyl-L-lysyl-D-alanyl-D-alanine => ADP + Phosphate + H+ + Undecaprenyl-diphospho-N-acetylmuramoyl-(N-acetylglucosamine)-L-alanyl-D-isoglutaminyl-L-lysyl-D-alanyl-D-alanine in the cytosol. Undecaprenyl-diphospho-N-acetylmuramoyl-(N-acetylglucosamine)- (EC 6.3.1.2), no gene assigned.
- H2O + Bactoprenyl diphosphate => Phosphate + H+ + Undecaprenylphosphate in the cytosol. Undecaprenyl-diphosphate phosphohydrolase (EC 3.6.1.27), no gene assigned.